Male whole body metabolic reconstruction, Harvetta. (Digital-Metabolic-Twin-Centre/gpuGEM): Miscellaneous (part 4 of 6)
Organism: Homo sapiens
1193 reactions and 108 genes.

569. Carboxylic Acid Dissociation (Scord_H2CO3D), EC 4.2.1.1
   H2O + CO2 ⇌ Hydrogen Ion + Hydrogen carbonate  (cytosol)
   Genes: CA5A or CA5B

570. UTP:Sedoheptulose 7-Phosphate 1-Phosphotransferase (Scord_r0409)
   Uridine triphosphate + D-Sedoheptulose 7-phosphate ⇌ Hydrogen Ion + Uridine 5'-diphosphate + "Sedoheptulose 1,7-bisphosphate"  (cytosol)
   Genes: PFKL

571. "Sedoheptulose 1, 7-Bisphosphate D-Glyceraldehyde-3-Phosphate-Lyase Carbon Fixation" (Scord_r0407)
   "Sedoheptulose 1,7-bisphosphate" ⇌ Dihydroxyacetone phosphate + D-Erythrose 4-phosphate  (cytosol)
   Genes: ALDOC or ALDOB or ALDOA

572. Succinyl Coenzyme A:Glycine C-Succinyl-Transferase (Decarboxylating) (Scord_r0196)
   Glycine + Succinyl-CoA ⇌ CoA + 2-Amino-3-Oxoadipate  (mitochondrion)
   Genes: ALAS1 or ALAS2

573. Citrate Hydro-Lyase (Scord_r0317)
   Citric acid ⇌ H2O + cis-Aconitic acid  (mitochondrion)
   Genes: ACO2 or ACO1

574. Isocitrate:NADP+ Oxidoreductase (Decarboxylating) (Scord_r0423), EC 1.1.1.42
   NADP + Isocitric acid → Hydrogen Ion + NADPH + Oxalosuccinic acid  (mitochondrion)
   Genes: IDH1 or IDH2

575. Isocitrate Hydro-Lyase (Scord_r0426)
   Isocitric acid → H2O + cis-Aconitic acid  (mitochondrion)
   Genes: ACO2 or ACO1

576. Galactosylglycerol Galactohydrolase (Scord_r0627), EC 3.2.1.22
   D-Galactose + Glycerol ⇌ H2O + Galactosylglycerol  (extracellular space)
   Genes: GLA

577. "2-Amino-4-Hydroxy-6- (Erythro-1, 2, 3-Trihydroxypropyl) Dihydropteridine Triphosphate Phosphohydrolase (Alkaline Optimum)" (Scord_r0707), EC 3.1.3.1
   3 H2O + Dihydroneopterin triphosphate ⇌ 2 Hydrogen Ion + 3 Phosphate + "7,8-Dihydroneopterin"  (extracellular space)
   Genes: ALPL

578. Fe (II):Oxygen Oxidoreductase (Scord_r0016), EC 1.16.3.1
   4 Hydrogen Ion + 4 Fe2+ + Oxygen → 2 H2O + 4 Fe3+  (extracellular space)
   Genes: CP or (FTL and FTH1 and CP) or (FTMT)

579. Uroporphyrinogen I Carboxy-Lyase (Scord_r0774)
   4 Hydrogen Ion + Uroporphyrinogen I ⇌ Coproporphyrinogen I + 4 CO2  (extracellular space)
   Genes: UROD

580. Carbonic Acid Hydro-Lyase (Scord_r1418), EC 4.2.1.1
   Hydrogen Ion + Hydrogen carbonate ⇌ H2O + CO2  (extracellular space)
   Genes: CA12 or CA2 or CA9 or CA14 or CA6 or CA1 or CA4 or CA7 or CA8 or CA13

581. "2',3'-Cyclic-Nucleotide 3'-Phosphodiesterase" (Scord_RE1860E), EC 3.1.4.16
   H2O + "Uridine 2',3'-cyclic phosphate " ⇌ Hydrogen Ion + 3'-UMP  (extracellular space)
   Genes: CNP

582. 3-Hydroxy-2-Methylpropanoyl Coenzyme A Hydrolase (Scord_r0779)
   H2O + 3-Hydroxyisobutyryl Coenzyme A → Hydrogen Ion + CoA + (S)-3-Hydroxyisobutyric acid  (mitochondrion)
   Genes: HIBCH

583. Spontaneous Reaction (Scord_r0795)
   H2O + Thiosulfate → 2 Hydrogen Ion + Sulfate + Hydrogen sulfide  (cytosol)

584. Carboxypeptidase A (Scord_RE2273E)
   H2O + Neuromedin N ⇌ L-Leucine + Neuromedin N (1-4)  (extracellular space)
   Genes: CPA1 or CPA2 or CPA6 or CPA5

585. R Group Phosphotase 1 (Agland_R_group_phosphotase_1), EC 3.1.6.8
   ATP + CoA + R Total → AMP + Pyrophosphate + R Total Coenzyme A  (cytosol)

586. R Group Phosphotase 2 (Agland_R_group_phosphotase_2)
   ATP + CoA + R Total 2 Position → AMP + Pyrophosphate + R Total 2 Coenzyme A  (cytosol)

587. R Group Phosphotase 3 (Agland_R_group_phosphotase_3)
   ATP + CoA + R Total 3 Position → AMP + Pyrophosphate + R Total 3 Coenzyme A  (cytosol)

588. "Catalase A, Peroxisomal" (Agland_CATp), EC 1.11.1.21, 1.11.1.6
   2 Hydrogen peroxide → Oxygen + 2 H2O  (compartment x)
   Genes: CAT

589. Decaprenyl Synthase (Agland_DPPS), EC 2.5.1.91
   7 Isopentenyl pyrophosphate + Farnesyl pyrophosphate → 7 Pyrophosphate + All Trans Decaprenyl Diphosphate  (cytosol)

590. Carboxylic Acid Dissociation (Agland_H2CO3Dm), EC 4.2.1.1
   H2O + CO2 → Hydrogen Ion + Hydrogen carbonate  (mitochondrion)
   Genes: CA5A or CA5B

591. Propanoate:Coa Ligase (AMP-Forming) (Agland_r0319)
   Hydrogen Ion + ATP + Propionic acid → Pyrophosphate + Propinol adenylate  (mitochondrion)
   Genes: ACSS3 or ACSS2 or ACSS1

592. Propinol Adenylate:Coa Ligase (AMP-Forming) (Agland_r0221), EC 6.2.1.17
   CoA + Propinol adenylate → Hydrogen Ion + Propionyl-CoA + AMP  (mitochondrion)
   Genes: ACSS3 or ACSS2 or ACSS1

593. Ec:1.1.1.42 (Agland_r0425)
   NAD + Isocitric acid ⇌ Hydrogen Ion + NADH + Oxalosuccinic acid  (mitochondrion)
   Genes: (IDH3G and IDH3B and IDH3A) or IDH1 or IDH2

594. Inorganic Triphosphatase (Agland_PPA2), EC 3.6.1.25
   H2O + Triphosphate → Hydrogen Ion + Phosphate + Pyrophosphate  (cytosol)

595. "Steroyl Coenzyme A, Hydrogen-Donor:Oxygen Oxidoreductase Polyunsaturated Fatty Acid Biosynthesis" (Agland_r0511)
   Oxygen + 2 Hydrogen Ion + Stearoyl-CoA + 2 Ferrocytochrome B5 → 2 H2O + Oleoyl-CoA + 2 Ferricytochrome B5  (cytosol)
   Genes: SCD or SCD5

596. NADH:Ferricytochrome-B5 Oxidoreductase (Agland_r0023)
   NADH + 2 Ferricytochrome B5 → Hydrogen Ion + NAD + 2 Ferrocytochrome B5  (cytosol)
   Genes: CYB5R3 or CYB5R1 or CYB5R2

597. Alcohol Dehydrogenase (NADP+) (Agland_RE0383C), EC 1.1.1.2
   NADP + Gulonic acid ⇌ Hydrogen Ion + NADPH + D-Glucuronic acid  (cytosol)
   Genes: AKR1A1

598. Carboxylic Acid Dissociation (Agland_H2CO3D), EC 4.2.1.1
   H2O + CO2 ⇌ Hydrogen Ion + Hydrogen carbonate  (cytosol)
   Genes: CA5A or CA5B

599. Oxaloacetate Decarboxylase (Agland_OAADC), EC 1.1.1.38, 1.1.1.40, 4.1.1.-, 4.1.1.3
   Hydrogen Ion + Oxalacetic acid → Pyruvic acid + CO2  (cytosol)

600. D-Glyceraldehyde:NAD+ Oxidoreductase Ec:1.2.1.3 (Agland_r0392)
   H2O + NAD + Glyceraldehyde ⇌ 2 Hydrogen Ion + NADH + Glyceric acid  (cytosol)
   Genes: ALDH3A2 or ALDH2 or ALDH1B1 or ALDH9A1 or ALDH7A1

601. ATP:(R)-Glycerate 3-Phosphotransferase Ec:2.7.1.31 (Agland_r0339)
   ATP + Glyceric acid → Hydrogen Ion + ADP + (2R)-2-Hydroxy-3-(phosphonatooxy)propanoate  (cytosol)
   Genes: GLYCTK

602. Propanoate:Coa Ligase (AMP-Forming) Ec:6.2.1.1 Ec:6.2.1.17 (Agland_r0318)
   Hydrogen Ion + ATP + Propionic acid → Pyrophosphate + Propinol adenylate  (cytosol)
   Genes: ACSS3 or ACSS2 or ACSS1

603. Propinol Adenylate:Coa Ligase (AMP-Forming) Ec:6.2.1.17 Ec:6.2.1.1 (Agland_r0220)
   CoA + Propinol adenylate → Hydrogen Ion + AMP + Propionyl-CoA  (cytosol)
   Genes: ACSS3 or ACSS2 or ACSS1

604. "Inorganic Diphosphatase, Endoplasmic Reticulum" (Agland_PPAer), EC 3.6.1.1
   H2O + Pyrophosphate → Hydrogen Ion + 2 Phosphate  (endoplasmic reticulum)
   Genes: G6PC1 or G6PC3 or G6PC2

605. Methylsterol Monooxygenase (Agland_r1134)
   2 Oxygen + Hydrogen Ion + NADPH + "4,4-Dimethyl-5a-cholesta-8,24-dien-3-b-ol" → 2 H2O + NADP + "4a-Carboxy-4b-methyl-5a-cholesta-8,24-dien-3b-ol"  (endoplasmic reticulum)

606. Citrate Hydro-Lyase (Agland_r0317)
   Citric acid ⇌ H2O + cis-Aconitic acid  (mitochondrion)
   Genes: ACO2 or ACO1

607. Isocitrate:NADP+ Oxidoreductase (Decarboxylating) (Agland_r0423), EC 1.1.1.42
   NADP + Isocitric acid → Hydrogen Ion + NADPH + Oxalosuccinic acid  (mitochondrion)
   Genes: IDH1 or IDH2

608. Isocitrate Hydro-Lyase (Agland_r0426)
   Isocitric acid → H2O + cis-Aconitic acid  (mitochondrion)
   Genes: ACO2 or ACO1

609. "2-Amino-4-Hydroxy-6- (Erythro-1, 2, 3-Trihydroxypropyl) Dihydropteridine Triphosphate Phosphohydrolase (Alkaline Optimum)" (Agland_r0707), EC 3.1.3.1
   3 H2O + Dihydroneopterin triphosphate ⇌ 2 Hydrogen Ion + 3 Phosphate + "7,8-Dihydroneopterin"  (extracellular space)
   Genes: ALPL

610. Fe (II):Oxygen Oxidoreductase (Agland_r0016), EC 1.16.3.1
   4 Hydrogen Ion + 4 Fe2+ + Oxygen → 2 H2O + 4 Fe3+  (extracellular space)
   Genes: CP or (FTL and FTH1 and CP) or (FTMT)

611. Carbonic Acid Hydro-Lyase (Agland_r1418), EC 4.2.1.1
   Hydrogen Ion + Hydrogen carbonate ⇌ H2O + CO2  (extracellular space)
   Genes: CA12 or CA2 or CA9 or CA14 or CA6 or CA1 or CA4 or CA7 or CA8 or CA13

612. 3-Hydroxy-2-Methylpropanoyl Coenzyme A Hydrolase (Agland_r0779)
   H2O + 3-Hydroxyisobutyryl Coenzyme A → Hydrogen Ion + CoA + (S)-3-Hydroxyisobutyric acid  (mitochondrion)
   Genes: HIBCH

613. Spontaneous Reaction (Agland_r0795)
   H2O + Thiosulfate → 2 Hydrogen Ion + Sulfate + Hydrogen sulfide  (cytosol)

614. Carboxypeptidase A (Agland_RE2270E)
   H2O + Kinetensin ⇌ L-Leucine + Kinetensin 1-8  (extracellular space)
   Genes: CPA1 or CPA2 or CPA6 or CPA5

615. Peptidyl-Dipeptidase A (Agland_RE2445E)
   H2O + N-Acetyl-Seryl-Aspartyl-Lysyl-Proline ⇌ N-Acetyl-Seryl-Aspartate + Lysyl-Proline  (extracellular space)
   Genes: ACE or ACE2

616. Fldact (Agland_FldAct)
   Formaldehyde + Tetrahydrofolic acid → H2O + "5,10-Methylene-THF"  (cytosol)

617. R Group Phosphotase 1 (Urinarybladder_R_group_phosphotase_1), EC 3.1.6.8
   ATP + CoA + R Total → AMP + Pyrophosphate + R Total Coenzyme A  (cytosol)

618. R Group Phosphotase 2 (Urinarybladder_R_group_phosphotase_2)
   ATP + CoA + R Total 2 Position → AMP + Pyrophosphate + R Total 2 Coenzyme A  (cytosol)

619. R Group Phosphotase 3 (Urinarybladder_R_group_phosphotase_3)
   ATP + CoA + R Total 3 Position → AMP + Pyrophosphate + R Total 3 Coenzyme A  (cytosol)

620. "Catalase A, Peroxisomal" (Urinarybladder_CATp), EC 1.11.1.21, 1.11.1.6
   2 Hydrogen peroxide → Oxygen + 2 H2O  (compartment x)
   Genes: CAT

621. Decaprenyl Synthase (Urinarybladder_DPPS), EC 2.5.1.91
   7 Isopentenyl pyrophosphate + Farnesyl pyrophosphate → 7 Pyrophosphate + All Trans Decaprenyl Diphosphate  (cytosol)

622. Carboxylic Acid Dissociation (Urinarybladder_H2CO3Dm), EC 4.2.1.1
   H2O + CO2 → Hydrogen Ion + Hydrogen carbonate  (mitochondrion)
   Genes: CA5A or CA5B

623. Ec:1.1.1.42 (Urinarybladder_r0425)
   NAD + Isocitric acid ⇌ Hydrogen Ion + NADH + Oxalosuccinic acid  (mitochondrion)
   Genes: (IDH3G and IDH3B and IDH3A) or IDH1 or IDH2

624. Inorganic Triphosphatase (Urinarybladder_PPA2), EC 3.6.1.25
   H2O + Triphosphate → Hydrogen Ion + Phosphate + Pyrophosphate  (cytosol)

625. "Steroyl Coenzyme A, Hydrogen-Donor:Oxygen Oxidoreductase Polyunsaturated Fatty Acid Biosynthesis" (Urinarybladder_r0510)
   Oxygen + 2 Hydrogen Ion + Palmityl-CoA + 2 Ferrocytochrome B5 → 2 H2O + Palmitoleyl CoA + 2 Ferricytochrome B5  (cytosol)
   Genes: SCD or SCD5

626. NADH:Ferricytochrome-B5 Oxidoreductase (Urinarybladder_r0023)
   NADH + 2 Ferricytochrome B5 → Hydrogen Ion + NAD + 2 Ferrocytochrome B5  (cytosol)
   Genes: CYB5R3 or CYB5R1 or CYB5R2

627. CTP:D-Tagatose 6-Phosphate 1-Phosphotransferase (Urinarybladder_r0610)
   Cytidine triphosphate + D-Tagatose 6-phosphate ⇌ Hydrogen Ion + CDP + "D-Tagatose 1,6-bisphosphate"  (cytosol)
   Genes: PFKL

628. ITP:D-Tagatose 6-Phosphate 1-Phosphotransferase (Urinarybladder_r0611)
   Inosine triphosphate + D-Tagatose 6-phosphate ⇌ Hydrogen Ion + IDP + "D-Tagatose 1,6-bisphosphate"  (cytosol)
   Genes: PFKL

629. NADPH:Quinone Reductase (Urinarybladder_RE2526C)
   Hydrogen Ion + NADPH + "5,6-Dihydroxyindole" ⇌ NADP + Leukoaminochrome  (cytosol)

630. Carboxylic Acid Dissociation (Urinarybladder_H2CO3D), EC 4.2.1.1
   H2O + CO2 ⇌ Hydrogen Ion + Hydrogen carbonate  (cytosol)
   Genes: CA5A or CA5B

631. D-Glyceraldehyde:NAD+ Oxidoreductase Ec:1.2.1.3 (Urinarybladder_r0392)
   H2O + NAD + Glyceraldehyde ⇌ 2 Hydrogen Ion + NADH + Glyceric acid  (cytosol)
   Genes: ALDH3A2 or ALDH2 or ALDH1B1 or ALDH9A1 or ALDH7A1

632. ATP:(R)-Glycerate 3-Phosphotransferase Ec:2.7.1.31 (Urinarybladder_r0339)
   ATP + Glyceric acid → Hydrogen Ion + ADP + (2R)-2-Hydroxy-3-(phosphonatooxy)propanoate  (cytosol)
   Genes: GLYCTK

633. "Inorganic Diphosphatase, Endoplasmic Reticulum" (Urinarybladder_PPAer), EC 3.6.1.1
   H2O + Pyrophosphate → Hydrogen Ion + 2 Phosphate  (endoplasmic reticulum)
   Genes: G6PC1 or G6PC3 or G6PC2

634. Methylsterol Monooxygenase (Urinarybladder_r1134)
   2 Oxygen + Hydrogen Ion + NADPH + "4,4-Dimethyl-5a-cholesta-8,24-dien-3-b-ol" → 2 H2O + NADP + "4a-Carboxy-4b-methyl-5a-cholesta-8,24-dien-3b-ol"  (endoplasmic reticulum)

635. Citrate Hydro-Lyase (Urinarybladder_r0317)
   Citric acid ⇌ H2O + cis-Aconitic acid  (mitochondrion)
   Genes: ACO2 or ACO1

636. Isocitrate:NADP+ Oxidoreductase (Decarboxylating) (Urinarybladder_r0423), EC 1.1.1.42
   NADP + Isocitric acid → Hydrogen Ion + NADPH + Oxalosuccinic acid  (mitochondrion)
   Genes: IDH1 or IDH2

637. Isocitrate Hydro-Lyase (Urinarybladder_r0426)
   Isocitric acid → H2O + cis-Aconitic acid  (mitochondrion)
   Genes: ACO2 or ACO1

638. "2-Amino-4-Hydroxy-6- (Erythro-1, 2, 3-Trihydroxypropyl) Dihydropteridine Triphosphate Phosphohydrolase (Alkaline Optimum)" (Urinarybladder_r0707), EC 3.1.3.1
   3 H2O + Dihydroneopterin triphosphate ⇌ 2 Hydrogen Ion + 3 Phosphate + "7,8-Dihydroneopterin"  (extracellular space)
   Genes: ALPL

639. Fe (II):Oxygen Oxidoreductase (Urinarybladder_r0016), EC 1.16.3.1
   4 Hydrogen Ion + 4 Fe2+ + Oxygen → 2 H2O + 4 Fe3+  (extracellular space)
   Genes: CP or (FTL and FTH1 and CP) or (FTMT)

640. Carbonic Acid Hydro-Lyase (Urinarybladder_r1418), EC 4.2.1.1
   Hydrogen Ion + Hydrogen carbonate ⇌ H2O + CO2  (extracellular space)
   Genes: CA12 or CA2 or CA9 or CA14 or CA6 or CA1 or CA4 or CA7 or CA8 or CA13

641. 3-Hydroxy-2-Methylpropanoyl Coenzyme A Hydrolase (Urinarybladder_r0779)
   H2O + 3-Hydroxyisobutyryl Coenzyme A → Hydrogen Ion + CoA + (S)-3-Hydroxyisobutyric acid  (mitochondrion)
   Genes: HIBCH

642. Spontaneous Reaction (Urinarybladder_r0795)
   H2O + Thiosulfate → 2 Hydrogen Ion + Sulfate + Hydrogen sulfide  (cytosol)

643. Acyl-CoA Oxidase (Urinarybladder_r1446)
   Butyryl-CoA + Ubiquinone-1 → Crotonoyl-CoA + QH2  (mitochondrion)
   Genes: ACOX3 or ACOX1

644. Chymase (Urinarybladder_RE2269E)
   2 H2O + Kinetensin ⇌ L-Leucine + L-Phenylalanine + Kinetensin 1-7  (extracellular space)
   Genes: CMA1

645. Carboxypeptidase A (Urinarybladder_RE2270E)
   H2O + Kinetensin ⇌ L-Leucine + Kinetensin 1-8  (extracellular space)
   Genes: CPA1 or CPA2 or CPA6 or CPA5

646. Tryptase (Urinarybladder_RE2304E)
   2 H2O + Kinetensin ⇌ L-Leucine + Kinetensin 1-3 + Kinetensin 4-8  (extracellular space)
   Genes: TPSAB1 or TPSB2 or TPSD1

647. Peptidyl-Dipeptidase A (Urinarybladder_RE2445E)
   H2O + N-Acetyl-Seryl-Aspartyl-Lysyl-Proline ⇌ N-Acetyl-Seryl-Aspartate + Lysyl-Proline  (extracellular space)
   Genes: ACE or ACE2

648. Fldact (Urinarybladder_FldAct)
   Formaldehyde + Tetrahydrofolic acid → H2O + "5,10-Methylene-THF"  (cytosol)

649. R Group Phosphotase 1 (Thyroidgland_R_group_phosphotase_1), EC 3.1.6.8
   ATP + CoA + R Total → AMP + Pyrophosphate + R Total Coenzyme A  (cytosol)

650. R Group Phosphotase 2 (Thyroidgland_R_group_phosphotase_2)
   ATP + CoA + R Total 2 Position → AMP + Pyrophosphate + R Total 2 Coenzyme A  (cytosol)

651. R Group Phosphotase 3 (Thyroidgland_R_group_phosphotase_3)
   ATP + CoA + R Total 3 Position → AMP + Pyrophosphate + R Total 3 Coenzyme A  (cytosol)

652. "Catalase A, Peroxisomal" (Thyroidgland_CATp), EC 1.11.1.21, 1.11.1.6
   2 Hydrogen peroxide → Oxygen + 2 H2O  (compartment x)
   Genes: CAT

653. Decaprenyl Synthase (Thyroidgland_DPPS), EC 2.5.1.91
   7 Isopentenyl pyrophosphate + Farnesyl pyrophosphate → 7 Pyrophosphate + All Trans Decaprenyl Diphosphate  (cytosol)

654. Carboxylic Acid Dissociation (Thyroidgland_H2CO3Dm), EC 4.2.1.1
   H2O + CO2 → Hydrogen Ion + Hydrogen carbonate  (mitochondrion)
   Genes: CA5A or CA5B

655. Ec:1.1.1.42 (Thyroidgland_r0425)
   NAD + Isocitric acid ⇌ Hydrogen Ion + NADH + Oxalosuccinic acid  (mitochondrion)
   Genes: (IDH3G and IDH3B and IDH3A) or IDH1 or IDH2

656. Inorganic Triphosphatase (Thyroidgland_PPA2), EC 3.6.1.25
   H2O + Triphosphate → Hydrogen Ion + Phosphate + Pyrophosphate  (cytosol)

657. UTP:Sedoheptulose 7-Phosphate 1-Phosphotransferase (Thyroidgland_r0409)
   Uridine triphosphate + D-Sedoheptulose 7-phosphate ⇌ Hydrogen Ion + Uridine 5'-diphosphate + "Sedoheptulose 1,7-bisphosphate"  (cytosol)
   Genes: PFKL

658. "Sedoheptulose 1, 7-Bisphosphate D-Glyceraldehyde-3-Phosphate-Lyase Carbon Fixation" (Thyroidgland_r0407)
   "Sedoheptulose 1,7-bisphosphate" ⇌ Dihydroxyacetone phosphate + D-Erythrose 4-phosphate  (cytosol)
   Genes: ALDOC or ALDOB or ALDOA

659. "Steroyl Coenzyme A, Hydrogen-Donor:Oxygen Oxidoreductase Polyunsaturated Fatty Acid Biosynthesis" (Thyroidgland_r0510)
   Oxygen + 2 Hydrogen Ion + Palmityl-CoA + 2 Ferrocytochrome B5 → 2 H2O + Palmitoleyl CoA + 2 Ferricytochrome B5  (cytosol)
   Genes: SCD or SCD5

660. NADH:Ferricytochrome-B5 Oxidoreductase (Thyroidgland_r0023)
   NADH + 2 Ferricytochrome B5 → Hydrogen Ion + NAD + 2 Ferrocytochrome B5  (cytosol)
   Genes: CYB5R3 or CYB5R1 or CYB5R2

661. "Steroyl Coenzyme A, Hydrogen-Donor:Oxygen Oxidoreductase Polyunsaturated Fatty Acid Biosynthesis" (Thyroidgland_r0511)
   Oxygen + 2 Hydrogen Ion + Stearoyl-CoA + 2 Ferrocytochrome B5 → 2 H2O + Oleoyl-CoA + 2 Ferricytochrome B5  (cytosol)
   Genes: SCD or SCD5

662. Alcohol Dehydrogenase (NADP+) (Thyroidgland_RE0383C), EC 1.1.1.2
   NADP + Gulonic acid ⇌ Hydrogen Ion + NADPH + D-Glucuronic acid  (cytosol)
   Genes: AKR1A1

663. Carboxylic Acid Dissociation (Thyroidgland_H2CO3D), EC 4.2.1.1
   H2O + CO2 ⇌ Hydrogen Ion + Hydrogen carbonate  (cytosol)
   Genes: CA5A or CA5B

664. Propanoate:Coa Ligase (AMP-Forming) Ec:6.2.1.1 Ec:6.2.1.17 (Thyroidgland_r0318)
   Hydrogen Ion + ATP + Propionic acid → Pyrophosphate + Propinol adenylate  (cytosol)
   Genes: ACSS3 or ACSS2 or ACSS1

665. Propinol Adenylate:Coa Ligase (AMP-Forming) Ec:6.2.1.17 Ec:6.2.1.1 (Thyroidgland_r0220)
   CoA + Propinol adenylate → Hydrogen Ion + AMP + Propionyl-CoA  (cytosol)
   Genes: ACSS3 or ACSS2 or ACSS1

666. D-Glyceraldehyde:NAD+ Oxidoreductase Ec:1.2.1.3 (Thyroidgland_r0392)
   H2O + NAD + Glyceraldehyde ⇌ 2 Hydrogen Ion + NADH + Glyceric acid  (cytosol)
   Genes: ALDH3A2 or ALDH2 or ALDH1B1 or ALDH9A1 or ALDH7A1

667. ATP:(R)-Glycerate 3-Phosphotransferase Ec:2.7.1.31 (Thyroidgland_r0339)
   ATP + Glyceric acid → Hydrogen Ion + ADP + (2R)-2-Hydroxy-3-(phosphonatooxy)propanoate  (cytosol)
   Genes: GLYCTK

668. Alcohol Dehydrogenase (Methanol) (Thyroidgland_ALCD1), EC 1.1.1.244
   NAD + Methanol ⇌ Hydrogen Ion + NADH + Formaldehyde  (cytosol)
   Genes: ADH1A or ADH7 or ADH6 or (ADH1B and ADH1A) or (ADH1B and ADH1C) or ADH5 or ADH4 or (ADH1C and ADH1A) or ADH1B or ADHFE1 or PTGR3 or ADH1C or PTGR3

669. Fldact (Thyroidgland_FldAct)
   Formaldehyde + Tetrahydrofolic acid → H2O + "5,10-Methylene-THF"  (cytosol)

670. "Inorganic Diphosphatase, Nuclear" (Thyroidgland_PPAn), EC 3.6.1.1
   H2O + Pyrophosphate → Hydrogen Ion + 2 Phosphate  (nucleus)

671. Peroxidase (Multiple Substrates) (Thyroidgland_PRDXl), EC 1.11.1.21, 1.11.1.6, 1.11.1.7
   Hydrogen peroxide + Methanol → 2 H2O + Formaldehyde  (compartment l)
   Genes: MPO

672. Citrate Hydro-Lyase (Thyroidgland_r0317)
   Citric acid ⇌ H2O + cis-Aconitic acid  (mitochondrion)
   Genes: ACO2 or ACO1

673. ATP:Sedoheptulose 7-Phosphate 1-Phosphotransferase (Thyroidgland_r0408)
   ATP + D-Sedoheptulose 7-phosphate → Hydrogen Ion + ADP + "Sedoheptulose 1,7-bisphosphate"  (cytosol)
   Genes: PFKL

674. Isocitrate:NADP+ Oxidoreductase (Decarboxylating) (Thyroidgland_r0423), EC 1.1.1.42
   NADP + Isocitric acid → Hydrogen Ion + NADPH + Oxalosuccinic acid  (mitochondrion)
   Genes: IDH1 or IDH2

675. Isocitrate Hydro-Lyase (Thyroidgland_r0426)
   Isocitric acid → H2O + cis-Aconitic acid  (mitochondrion)
   Genes: ACO2 or ACO1

676. Galactosylglycerol Galactohydrolase (Thyroidgland_r0627), EC 3.2.1.22
   H2O + Galactosylglycerol ⇌ D-Galactose + Glycerol  (extracellular space)
   Genes: GLA

677. 3-Hydroxy-2-Methylpropanoyl Coenzyme A Hydrolase (Thyroidgland_r0779)
   H2O + 3-Hydroxyisobutyryl Coenzyme A → Hydrogen Ion + CoA + (S)-3-Hydroxyisobutyric acid  (mitochondrion)
   Genes: HIBCH

678. Spontaneous Reaction (Thyroidgland_r0795)
   H2O + Thiosulfate → 2 Hydrogen Ion + Sulfate + Hydrogen sulfide  (cytosol)

679. Carbonic Acid Hydro-Lyase (Thyroidgland_r1418), EC 4.2.1.1
   Hydrogen Ion + Hydrogen carbonate ⇌ H2O + CO2  (extracellular space)
   Genes: CA12 or CA2 or CA9 or CA14 or CA6 or CA1 or CA4 or CA7 or CA8 or CA13

680. R Group Phosphotase 1 (Pthyroidgland_R_group_phosphotase_1), EC 3.1.6.8
   ATP + CoA + R Total → AMP + Pyrophosphate + R Total Coenzyme A  (cytosol)

681. R Group Phosphotase 2 (Pthyroidgland_R_group_phosphotase_2)
   ATP + CoA + R Total 2 Position → AMP + Pyrophosphate + R Total 2 Coenzyme A  (cytosol)

682. R Group Phosphotase 3 (Pthyroidgland_R_group_phosphotase_3)
   ATP + CoA + R Total 3 Position → AMP + Pyrophosphate + R Total 3 Coenzyme A  (cytosol)

683. "Catalase A, Peroxisomal" (Pthyroidgland_CATp), EC 1.11.1.21, 1.11.1.6
   2 Hydrogen peroxide → Oxygen + 2 H2O  (compartment x)
   Genes: CAT

684. Decaprenyl Synthase (Pthyroidgland_DPPS), EC 2.5.1.91
   7 Isopentenyl pyrophosphate + Farnesyl pyrophosphate → 7 Pyrophosphate + All Trans Decaprenyl Diphosphate  (cytosol)

685. Carboxylic Acid Dissociation (Pthyroidgland_H2CO3Dm), EC 4.2.1.1
   H2O + CO2 → Hydrogen Ion + Hydrogen carbonate  (mitochondrion)
   Genes: CA5A or CA5B

686. Ec:1.1.1.42 (Pthyroidgland_r0425)
   NAD + Isocitric acid ⇌ Hydrogen Ion + NADH + Oxalosuccinic acid  (mitochondrion)
   Genes: (IDH3G and IDH3B and IDH3A) or IDH1 or IDH2

687. Inorganic Triphosphatase (Pthyroidgland_PPA2), EC 3.6.1.25
   H2O + Triphosphate → Hydrogen Ion + Phosphate + Pyrophosphate  (cytosol)

688. "Steroyl Coenzyme A, Hydrogen-Donor:Oxygen Oxidoreductase Polyunsaturated Fatty Acid Biosynthesis" (Pthyroidgland_r0511)
   Oxygen + 2 Hydrogen Ion + Stearoyl-CoA + 2 Ferrocytochrome B5 → 2 H2O + Oleoyl-CoA + 2 Ferricytochrome B5  (cytosol)
   Genes: SCD or SCD5

689. NADH:Ferricytochrome-B5 Oxidoreductase (Pthyroidgland_r0023)
   NADH + 2 Ferricytochrome B5 → Hydrogen Ion + NAD + 2 Ferrocytochrome B5  (cytosol)
   Genes: CYB5R3 or CYB5R1 or CYB5R2

690. "Steroyl Coenzyme A, Hydrogen-Donor:Oxygen Oxidoreductase Polyunsaturated Fatty Acid Biosynthesis" (Pthyroidgland_r0510)
   Oxygen + 2 Hydrogen Ion + Palmityl-CoA + 2 Ferrocytochrome B5 → 2 H2O + 2 Ferricytochrome B5 + Palmitoleyl CoA  (cytosol)
   Genes: SCD or SCD5

691. NADPH:Quinone Reductase (Pthyroidgland_RE2526C)
   Hydrogen Ion + NADPH + "5,6-Dihydroxyindole" ⇌ NADP + Leukoaminochrome  (cytosol)

692. Carboxylic Acid Dissociation (Pthyroidgland_H2CO3D), EC 4.2.1.1
   H2O + CO2 ⇌ Hydrogen Ion + Hydrogen carbonate  (cytosol)
   Genes: CA5A or CA5B

693. Propanoate:Coa Ligase (AMP-Forming) Ec:6.2.1.1 Ec:6.2.1.17 (Pthyroidgland_r0318)
   Hydrogen Ion + ATP + Propionic acid → Pyrophosphate + Propinol adenylate  (cytosol)
   Genes: ACSS3 or ACSS2 or ACSS1

694. Propinol Adenylate:Coa Ligase (AMP-Forming) Ec:6.2.1.17 Ec:6.2.1.1 (Pthyroidgland_r0220)
   CoA + Propinol adenylate → Hydrogen Ion + AMP + Propionyl-CoA  (cytosol)
   Genes: ACSS3 or ACSS2 or ACSS1

695. D-Glyceraldehyde:NAD+ Oxidoreductase Ec:1.2.1.3 (Pthyroidgland_r0392)
   H2O + NAD + Glyceraldehyde ⇌ 2 Hydrogen Ion + NADH + Glyceric acid  (cytosol)
   Genes: ALDH3A2 or ALDH2 or ALDH1B1 or ALDH9A1 or ALDH7A1

696. ATP:(R)-Glycerate 3-Phosphotransferase Ec:2.7.1.31 (Pthyroidgland_r0339)
   ATP + Glyceric acid → Hydrogen Ion + ADP + (2R)-2-Hydroxy-3-(phosphonatooxy)propanoate  (cytosol)
   Genes: GLYCTK

697. "Inorganic Diphosphatase, Endoplasmic Reticulum" (Pthyroidgland_PPAer), EC 3.6.1.1
   H2O + Pyrophosphate → Hydrogen Ion + 2 Phosphate  (endoplasmic reticulum)
   Genes: G6PC1 or G6PC3 or G6PC2

698. "Inorganic Diphosphatase, Nuclear" (Pthyroidgland_PPAn), EC 3.6.1.1
   H2O + Pyrophosphate → Hydrogen Ion + 2 Phosphate  (nucleus)

699. Citrate Hydro-Lyase (Pthyroidgland_r0317)
   Citric acid ⇌ H2O + cis-Aconitic acid  (mitochondrion)
   Genes: ACO2 or ACO1

700. Isocitrate:NADP+ Oxidoreductase (Decarboxylating) (Pthyroidgland_r0423), EC 1.1.1.42
   NADP + Isocitric acid → Hydrogen Ion + NADPH + Oxalosuccinic acid  (mitochondrion)
   Genes: IDH1 or IDH2

701. Isocitrate Hydro-Lyase (Pthyroidgland_r0426)
   Isocitric acid → H2O + cis-Aconitic acid  (mitochondrion)
   Genes: ACO2 or ACO1

702. 3-Hydroxy-2-Methylpropanoyl Coenzyme A Hydrolase (Pthyroidgland_r0779)
   H2O + 3-Hydroxyisobutyryl Coenzyme A → Hydrogen Ion + CoA + (S)-3-Hydroxyisobutyric acid  (mitochondrion)
   Genes: HIBCH

703. Chymase (Pthyroidgland_RE2269E)
   2 H2O + Kinetensin ⇌ L-Leucine + L-Phenylalanine + Kinetensin 1-7  (extracellular space)
   Genes: CMA1

704. Carboxypeptidase A (Pthyroidgland_RE2270E)
   H2O + Kinetensin ⇌ L-Leucine + Kinetensin 1-8  (extracellular space)
   Genes: CPA1 or CPA2 or CPA6 or CPA5

705. R Group Phosphotase 1 (Stomach_R_group_phosphotase_1), EC 3.1.6.8
   ATP + CoA + R Total → AMP + Pyrophosphate + R Total Coenzyme A  (cytosol)

706. R Group Phosphotase 2 (Stomach_R_group_phosphotase_2)
   ATP + CoA + R Total 2 Position → AMP + Pyrophosphate + R Total 2 Coenzyme A  (cytosol)

707. R Group Phosphotase 3 (Stomach_R_group_phosphotase_3)
   ATP + CoA + R Total 3 Position → AMP + Pyrophosphate + R Total 3 Coenzyme A  (cytosol)

708. "Catalase A, Peroxisomal" (Stomach_CATp), EC 1.11.1.21, 1.11.1.6
   2 Hydrogen peroxide → Oxygen + 2 H2O  (compartment x)
   Genes: CAT

709. Decaprenyl Synthase (Stomach_DPPS), EC 2.5.1.91
   7 Isopentenyl pyrophosphate + Farnesyl pyrophosphate → 7 Pyrophosphate + All Trans Decaprenyl Diphosphate  (cytosol)

710. Carboxylic Acid Dissociation (Stomach_H2CO3Dm), EC 4.2.1.1
   H2O + CO2 → Hydrogen Ion + Hydrogen carbonate  (mitochondrion)
   Genes: CA5A or CA5B

711. Ec:1.1.1.42 (Stomach_r0425)
   NAD + Isocitric acid ⇌ Hydrogen Ion + NADH + Oxalosuccinic acid  (mitochondrion)
   Genes: (IDH3G and IDH3B and IDH3A) or IDH1 or IDH2

712. Oxalosuccinate:NADP+ Oxidoreductase (Decarboxylating) (Stomach_r0083), EC 1.1.1.42
   Hydrogen Ion + Oxalosuccinic acid → Oxoglutaric acid + CO2  (mitochondrion)
   Genes: (IDH3G and IDH3B and IDH3A) or IDH1 or IDH2

713. Inorganic Triphosphatase (Stomach_PPA2), EC 3.6.1.25
   H2O + Triphosphate → Hydrogen Ion + Phosphate + Pyrophosphate  (cytosol)

714. "Steroyl Coenzyme A, Hydrogen-Donor:Oxygen Oxidoreductase Polyunsaturated Fatty Acid Biosynthesis" (Stomach_r0510)
   Oxygen + 2 Hydrogen Ion + Palmityl-CoA + 2 Ferrocytochrome B5 → 2 H2O + Palmitoleyl CoA + 2 Ferricytochrome B5  (cytosol)
   Genes: SCD or SCD5

715. NADH:Ferricytochrome-B5 Oxidoreductase (Stomach_r0023)
   NADH + 2 Ferricytochrome B5 → Hydrogen Ion + NAD + 2 Ferrocytochrome B5  (cytosol)
   Genes: CYB5R3 or CYB5R1 or CYB5R2

716. "Steroyl Coenzyme A, Hydrogen-Donor:Oxygen Oxidoreductase Polyunsaturated Fatty Acid Biosynthesis" (Stomach_r0511)
   Oxygen + 2 Hydrogen Ion + Stearoyl-CoA + 2 Ferrocytochrome B5 → 2 H2O + Oleoyl-CoA + 2 Ferricytochrome B5  (cytosol)
   Genes: SCD or SCD5

717. CTP:D-Tagatose 6-Phosphate 1-Phosphotransferase (Stomach_r0610)
   Cytidine triphosphate + D-Tagatose 6-phosphate ⇌ Hydrogen Ion + CDP + "D-Tagatose 1,6-bisphosphate"  (cytosol)
   Genes: PFKL

718. ITP:D-Tagatose 6-Phosphate 1-Phosphotransferase (Stomach_r0611)
   Inosine triphosphate + D-Tagatose 6-phosphate ⇌ Hydrogen Ion + IDP + "D-Tagatose 1,6-bisphosphate"  (cytosol)
   Genes: PFKL

719. NADPH:Quinone Reductase (Stomach_RE2526C)
   Hydrogen Ion + NADPH + "5,6-Dihydroxyindole" ⇌ NADP + Leukoaminochrome  (cytosol)

720. Carboxylic Acid Dissociation (Stomach_H2CO3D), EC 4.2.1.1
   H2O + CO2 ⇌ Hydrogen Ion + Hydrogen carbonate  (cytosol)
   Genes: CA5A or CA5B

721. Propanoate:Coa Ligase (AMP-Forming) Ec:6.2.1.1 Ec:6.2.1.17 (Stomach_r0318)
   Hydrogen Ion + ATP + Propionic acid → Pyrophosphate + Propinol adenylate  (cytosol)
   Genes: ACSS3 or ACSS2 or ACSS1

722. Propinol Adenylate:Coa Ligase (AMP-Forming) Ec:6.2.1.17 Ec:6.2.1.1 (Stomach_r0220)
   CoA + Propinol adenylate → Hydrogen Ion + AMP + Propionyl-CoA  (cytosol)
   Genes: ACSS3 or ACSS2 or ACSS1

723. Alcohol Dehydrogenase (Methanol) (Stomach_ALCD1), EC 1.1.1.244
   NAD + Methanol ⇌ Hydrogen Ion + NADH + Formaldehyde  (cytosol)
   Genes: ADH1A or ADH7 or ADH6 or (ADH1B and ADH1A) or (ADH1B and ADH1C) or ADH5 or ADH4 or (ADH1C and ADH1A) or ADH1B or ADHFE1 or PTGR3 or ADH1C or PTGR3

724. D-Glyceraldehyde:NAD+ Oxidoreductase Ec:1.2.1.3 (Stomach_r0392)
   H2O + NAD + Glyceraldehyde ⇌ 2 Hydrogen Ion + NADH + Glyceric acid  (cytosol)
   Genes: ALDH3A2 or ALDH2 or ALDH1B1 or ALDH9A1 or ALDH7A1

725. ATP:(R)-Glycerate 3-Phosphotransferase Ec:2.7.1.31 (Stomach_r0339)
   ATP + Glyceric acid → Hydrogen Ion + ADP + (2R)-2-Hydroxy-3-(phosphonatooxy)propanoate  (cytosol)
   Genes: GLYCTK

726. "Inorganic Diphosphatase, Endoplasmic Reticulum" (Stomach_PPAer), EC 3.6.1.1
   H2O + Pyrophosphate → Hydrogen Ion + 2 Phosphate  (endoplasmic reticulum)
   Genes: G6PC1 or G6PC3 or G6PC2

727. Hydroxysteroid (17-Beta) Dehydrogenase 7 (Stomach_r1135)
   3 Hydrogen Ion + NADP + 3-Keto-4-methylzymosterol ⇌ NADPH + 4a-Methylzymosterol  (endoplasmic reticulum)
   Genes: HSD17B7

728. Peroxidase (Multiple Substrates) (Stomach_PRDX), EC 1.11.1.21, 1.11.1.6, 1.11.1.7
   Hydrogen peroxide + Methanol → 2 H2O + Formaldehyde  (cytosol)
   Genes: EPX or PRDX6

729. Citrate Hydro-Lyase (Stomach_r0317)
   Citric acid ⇌ H2O + cis-Aconitic acid  (mitochondrion)
   Genes: ACO2 or ACO1

730. Isocitrate:NADP+ Oxidoreductase (Decarboxylating) (Stomach_r0423), EC 1.1.1.42
   NADP + Isocitric acid → Hydrogen Ion + NADPH + Oxalosuccinic acid  (mitochondrion)
   Genes: IDH1 or IDH2

731. Isocitrate Hydro-Lyase (Stomach_r0426)
   Isocitric acid → H2O + cis-Aconitic acid  (mitochondrion)
   Genes: ACO2 or ACO1

732. Galactosylglycerol Galactohydrolase (Stomach_r0627), EC 3.2.1.22
   H2O + Galactosylglycerol ⇌ D-Galactose + Glycerol  (extracellular space)
   Genes: GLA

733. "2-Amino-4-Hydroxy-6- (Erythro-1, 2, 3-Trihydroxypropyl) Dihydropteridine Triphosphate Phosphohydrolase (Alkaline Optimum)" (Stomach_r0707), EC 3.1.3.1
   3 H2O + Dihydroneopterin triphosphate ⇌ 2 Hydrogen Ion + 3 Phosphate + "7,8-Dihydroneopterin"  (extracellular space)
   Genes: ALPL

734. Fe (II):Oxygen Oxidoreductase (Stomach_r0016), EC 1.16.3.1
   4 Hydrogen Ion + 4 Fe2+ + Oxygen → 2 H2O + 4 Fe3+  (extracellular space)
   Genes: CP or (FTL and FTH1 and CP) or (FTMT)

735. Carbonic Acid Hydro-Lyase (Stomach_r1418), EC 4.2.1.1
   Hydrogen Ion + Hydrogen carbonate ⇌ H2O + CO2  (extracellular space)
   Genes: CA12 or CA2 or CA9 or CA14 or CA6 or CA1 or CA4 or CA7 or CA8 or CA13

736. "2',3'-Cyclic-Nucleotide 3'-Phosphodiesterase" (Stomach_RE1860E), EC 3.1.4.16
   H2O + "Uridine 2',3'-cyclic phosphate " ⇌ Hydrogen Ion + 3'-UMP  (extracellular space)
   Genes: CNP

737. 3-Hydroxy-2-Methylpropanoyl Coenzyme A Hydrolase (Stomach_r0779)
   H2O + 3-Hydroxyisobutyryl Coenzyme A → Hydrogen Ion + CoA + (S)-3-Hydroxyisobutyric acid  (mitochondrion)
   Genes: HIBCH

738. Spontaneous Reaction (Stomach_r0795)
   H2O + Thiosulfate → 2 Hydrogen Ion + Sulfate + Hydrogen sulfide  (cytosol)

739. Chymase (Stomach_RE2269E)
   2 H2O + Kinetensin ⇌ L-Leucine + L-Phenylalanine + Kinetensin 1-7  (extracellular space)
   Genes: CMA1

740. Carboxypeptidase A (Stomach_RE2270E)
   H2O + Kinetensin ⇌ L-Leucine + Kinetensin 1-8  (extracellular space)
   Genes: CPA1 or CPA2 or CPA6 or CPA5

741. Peptidyl-Dipeptidase A (Stomach_RE2445E)
   H2O + N-Acetyl-Seryl-Aspartyl-Lysyl-Proline ⇌ N-Acetyl-Seryl-Aspartate + Lysyl-Proline  (extracellular space)
   Genes: ACE or ACE2

742. R Group Phosphotase 1 (Ovary_R_group_phosphotase_1), EC 3.1.6.8
   ATP + CoA + R Total → AMP + Pyrophosphate + R Total Coenzyme A  (cytosol)

743. R Group Phosphotase 2 (Ovary_R_group_phosphotase_2)
   ATP + CoA + R Total 2 Position → AMP + Pyrophosphate + R Total 2 Coenzyme A  (cytosol)

744. R Group Phosphotase 3 (Ovary_R_group_phosphotase_3)
   ATP + CoA + R Total 3 Position → AMP + Pyrophosphate + R Total 3 Coenzyme A  (cytosol)

745. Decaprenyl Synthase (Ovary_DPPS), EC 2.5.1.91
   7 Isopentenyl pyrophosphate + Farnesyl pyrophosphate → 7 Pyrophosphate + All Trans Decaprenyl Diphosphate  (cytosol)

746. Carboxylic Acid Dissociation (Ovary_H2CO3Dm), EC 4.2.1.1
   H2O + CO2 → Hydrogen Ion + Hydrogen carbonate  (mitochondrion)
   Genes: CA5A or CA5B

747. Ec:1.1.1.42 (Ovary_r0425)
   NAD + Isocitric acid ⇌ Hydrogen Ion + NADH + Oxalosuccinic acid  (mitochondrion)
   Genes: (IDH3G and IDH3B and IDH3A) or IDH1 or IDH2

748. Inorganic Triphosphatase (Ovary_PPA2), EC 3.6.1.25
   H2O + Triphosphate → Hydrogen Ion + Phosphate + Pyrophosphate  (cytosol)

749. "Steroyl Coenzyme A, Hydrogen-Donor:Oxygen Oxidoreductase Polyunsaturated Fatty Acid Biosynthesis" (Ovary_r0510)
   Oxygen + 2 Hydrogen Ion + Palmityl-CoA + 2 Ferrocytochrome B5 → 2 H2O + Palmitoleyl CoA + 2 Ferricytochrome B5  (cytosol)
   Genes: SCD or SCD5

750. NADH:Ferricytochrome-B5 Oxidoreductase (Ovary_r0023)
   NADH + 2 Ferricytochrome B5 → Hydrogen Ion + NAD + 2 Ferrocytochrome B5  (cytosol)
   Genes: CYB5R3 or CYB5R1 or CYB5R2

751. "Steroyl Coenzyme A, Hydrogen-Donor:Oxygen Oxidoreductase Polyunsaturated Fatty Acid Biosynthesis" (Ovary_r0511)
   Oxygen + 2 Hydrogen Ion + Stearoyl-CoA + 2 Ferrocytochrome B5 → 2 H2O + Oleoyl-CoA + 2 Ferricytochrome B5  (cytosol)
   Genes: SCD or SCD5

752. Alcohol Dehydrogenase (NADP+) (Ovary_RE0383C), EC 1.1.1.2
   NADP + Gulonic acid ⇌ Hydrogen Ion + NADPH + D-Glucuronic acid  (cytosol)
   Genes: AKR1A1

753. Carboxylic Acid Dissociation (Ovary_H2CO3D), EC 4.2.1.1
   H2O + CO2 ⇌ Hydrogen Ion + Hydrogen carbonate  (cytosol)
   Genes: CA5A or CA5B

754. Propanoate:Coa Ligase (AMP-Forming) Ec:6.2.1.1 Ec:6.2.1.17 (Ovary_r0318)
   Hydrogen Ion + ATP + Propionic acid → Pyrophosphate + Propinol adenylate  (cytosol)
   Genes: ACSS3 or ACSS2 or ACSS1

755. Propinol Adenylate:Coa Ligase (AMP-Forming) Ec:6.2.1.17 Ec:6.2.1.1 (Ovary_r0220)
   CoA + Propinol adenylate → Hydrogen Ion + AMP + Propionyl-CoA  (cytosol)
   Genes: ACSS3 or ACSS2 or ACSS1

756. NADPH:Quinone Reductase (Ovary_RE2526C)
   Hydrogen Ion + NADPH + "5,6-Dihydroxyindole" ⇌ NADP + Leukoaminochrome  (cytosol)

757. "Inorganic Diphosphatase, Endoplasmic Reticulum" (Ovary_PPAer), EC 3.6.1.1
   H2O + Pyrophosphate → Hydrogen Ion + 2 Phosphate  (endoplasmic reticulum)
   Genes: G6PC1 or G6PC3 or G6PC2

758. Methylsterol Monooxygenase (Ovary_r1134)
   2 Oxygen + Hydrogen Ion + NADPH + "4,4-Dimethyl-5a-cholesta-8,24-dien-3-b-ol" → 2 H2O + NADP + "4a-Carboxy-4b-methyl-5a-cholesta-8,24-dien-3b-ol"  (endoplasmic reticulum)

759. Hydroxysteroid (17-Beta) Dehydrogenase 7 (Ovary_r1135)
   3 Hydrogen Ion + NADP + 3-Keto-4-methylzymosterol ⇌ NADPH + 4a-Methylzymosterol  (endoplasmic reticulum)
   Genes: HSD17B7

760. Citrate Hydro-Lyase (Ovary_r0317)
   Citric acid ⇌ H2O + cis-Aconitic acid  (mitochondrion)
   Genes: ACO2 or ACO1

761. Isocitrate:NADP+ Oxidoreductase (Decarboxylating) (Ovary_r0423), EC 1.1.1.42
   NADP + Isocitric acid → Hydrogen Ion + NADPH + Oxalosuccinic acid  (mitochondrion)
   Genes: IDH1 or IDH2

762. Isocitrate Hydro-Lyase (Ovary_r0426)
   Isocitric acid → H2O + cis-Aconitic acid  (mitochondrion)
   Genes: ACO2 or ACO1

763. "2-Amino-4-Hydroxy-6- (Erythro-1, 2, 3-Trihydroxypropyl) Dihydropteridine Triphosphate Phosphohydrolase (Alkaline Optimum)" (Ovary_r0707), EC 3.1.3.1
   3 H2O + Dihydroneopterin triphosphate ⇌ 2 Hydrogen Ion + 3 Phosphate + "7,8-Dihydroneopterin"  (extracellular space)
   Genes: ALPL

764. Fe (II):Oxygen Oxidoreductase (Ovary_r0016), EC 1.16.3.1
   4 Hydrogen Ion + 4 Fe2+ + Oxygen → 2 H2O + 4 Fe3+  (extracellular space)
   Genes: CP or (FTL and FTH1 and CP) or (FTMT)

765. Carbonic Acid Hydro-Lyase (Ovary_r1418), EC 4.2.1.1
   Hydrogen Ion + Hydrogen carbonate ⇌ H2O + CO2  (extracellular space)
   Genes: CA12 or CA2 or CA9 or CA14 or CA6 or CA1 or CA4 or CA7 or CA8 or CA13

766. 3-Hydroxy-2-Methylpropanoyl Coenzyme A Hydrolase (Ovary_r0779)
   H2O + 3-Hydroxyisobutyryl Coenzyme A → Hydrogen Ion + CoA + (S)-3-Hydroxyisobutyric acid  (mitochondrion)
   Genes: HIBCH

767. Spontaneous Reaction (Ovary_r0795)
   H2O + Thiosulfate → 2 Hydrogen Ion + Sulfate + Hydrogen sulfide  (cytosol)

768. Chymase (Ovary_RE2269E)
   2 H2O + Kinetensin ⇌ L-Leucine + L-Phenylalanine + Kinetensin 1-7  (extracellular space)
   Genes: CMA1

769. Carboxypeptidase A (Ovary_RE2270E)
   H2O + Kinetensin ⇌ L-Leucine + Kinetensin 1-8  (extracellular space)
   Genes: CPA1 or CPA2 or CPA6 or CPA5